# Benzoate degradation - Microbacterium sp. Clip185
KEGG pathway mcli00362
Organism: Microbacterium sp. Clip185 (Prokaryotes > Bacteria > Actinomycetota > Microbacterium)
Genes are placed on KEGG's reference pathway by orthology. The organism may not use every step.
Only part of this genome's gene assignments is listed here.
Class: Metabolism > Xenobiotics biodegradation and metabolism

[Reactions]
  3,4-Dihydroxybenzoate => 3-Carboxy-cis,cis-muconate. 3,4-Dihydroxybenzoate + Oxygen <=> 3-Carboxy-cis,cis-muconate (R01631, EC 1.13.11.3). Catalysed by protocatechuate 3,4-dioxygenase, alpha subunit: pcaG (PQV94_01535); protocatechuate 3,4-dioxygenase, beta subunit: pcaH (PQV94_01530).
  Glutaryl-CoA => Crotonoyl-CoA. Glutaryl-CoA + Electron-transferring flavoprotein <=> Crotonoyl-CoA + Reduced electron-transferring flavoprotein + CO2 (R02488, EC 1.3.8.6). Catalysed by glutaryl-CoA dehydrogenase: PQV94_02180.
  (1E)-4-Oxobut-1-ene-1,2,4-tricarboxylate => 4-Carboxy-4-hydroxy-2-oxoadipate. 4-Carboxy-4-hydroxy-2-oxoadipate <=> (1E)-4-Oxobut-1-ene-1,2,4-tricarboxylate + H2O (R04478, EC 4.2.1.83). Catalysed by 4-oxalomesaconate hydratase: PQV94_01145.
